KBase model GCF_000177535.2: Pyruvate metabolism
Organism: Corynebacterium resistens DSM 45100
4 reactions and 4 genes.
The model file names no subsystems; reactions are grouped by the subsystem or pathway that their identifiers have in BiGG, VMH, KEGG or MetaCyc, so a group may be only a fragment of its pathway.

1. (S)-Lactate:ferricytochrome-c 2-oxidoreductase, EC 1.1.2.3
   2 Cytochrome c3+ + L-Lactate ⇌ Pyruvate + 2 H+ + 2 Cytochrome c2+  (cytosol)
   Genes: CRES_RS02650
   KEGG R00196

2. (R)-S-Lactoylglutathione hydrolase, EC 3.1.2.6
   H2O + (R)-S-Lactoylglutathione → GSH + H+ + D-Lactate  (cytosol)
   Genes: CRES_RS05790
   KEGG R01736

3. acetyl-CoA:glyoxylate C-acetyltransferase (thioester-hydrolysing, carboxymethyl-forming), EC 2.3.3.9, 4.1.3.2
   H2O + Acetyl-CoA + Glyoxalate → CoA + H+ + L-Malate  (cytosol)
   Genes: CRES_RS10230
   KEGG R00472

4. (S)-Malate:(acceptor) oxidoreductase, EC 1.1.5.4
   FAD + H+ + L-Malate ⇌ Oxaloacetate + FADH2  (cytosol)
   Genes: CRES_RS06405
   KEGG R01257

Genes: CRES_RS06405, CRES_RS02650, CRES_RS05790, CRES_RS10230